AGORA2 Streptococcus anginosus SK52: Vitamin B12 metabolism
Organism: Streptococcus anginosus SK52
6 reactions and 1 gene.

reaction | equation | compartment | EC | gene rule | PMID
CBIAT: Cobinamide adenyltransferase | ATP + Cobinamide + H+ <=> Adenosyl cobinamide + triphosphate(5-) | cytosol | 2.5.1.17 | - | -
ADOCBIK: Adenosyl cobinamide kinase | Adenosyl cobinamide + ATP => Adenosyl cobinamide phosphate + ADP + H+ | cytosol | 2.7.1.156 | - | -
ACBIPGT: Adenosyl cobinamide phosphate guanyltransferase | Adenosyl cobinamide phosphate + GTP + H+ => Adenosine-GDP-cobinamide + Diphosphate | cytosol | 2.7.1.156 | - | -
ADOCBLS: Adenosylcobalamin 5-phosphate synthase | Adenosine-GDP-cobinamide + N1-(alpha-D-ribosyl)-5,6-dimethylbenzimidazole => Adenosylcobalamin + GMP + H+ | cytosol | 3.1.3.73 | - | -
CPPPGO2: Oxygen Independent coproporphyrinogen-III oxidase | 2 S-Adenosyl-L-methionine + Coproporphyrinogen III => 2 CO2 + 2 5-Deoxyadenosine + 2 L-methionine + Protoporphyrinogen IX | cytosol | 1.3.99.22 | - | -
RZ5PP: alpha-ribazole 5-phosphate phosphatase | N1-(5-Phospho-alpha-D-ribosyl)-5,6-dimethylbenzimidazole + H2O => phosphate + N1-(alpha-D-ribosyl)-5,6-dimethylbenzimidazole | cytosol | 3.1.3.- | B6C93_RS04135 | -